# Degradation of aromatic compounds - Simplicispira suum
KEGG pathway simp01220
Organism: Simplicispira suum (Prokaryotes > Bacteria > Betaproteobacteria > Simplicispira)
The steps and any description are KEGG's general ones. This genome's genes are matched to them by orthology.
Class: Pathway map

[Catechol meta-cleavage, catechol => acetyl-CoA / 4-methylcatechol => propanoyl-CoA (module M00569, complete in this genome)]
Step 1: Catechol => 2-Hydroxymuconate semialdehyde. Catechol + Oxygen <=> 2-Hydroxymuconate semialdehyde (R00816, EC 1.13.11.2). Catalysed by catechol 2,3-dioxygenase: C6571_13600, C6571_19165.
Step 2: 2-Hydroxymuconate semialdehyde => 2-Hydroxymuconate. 2-Hydroxymuconate semialdehyde + NAD+ + H2O <=> 2-Hydroxymuconate + NADH + H+ (R02762, EC 1.2.1.85). Catalysed by aminomuconate-semialdehyde/2-hydroxymuconate-6-semialdehyde dehydrogenase: C6571_13610.
Step 3: 2-Hydroxymuconate <=> gamma-Oxalocrotonate (R03966, EC 5.3.2.6). Catalysed by 4-oxalocrotonate tautomerase: C6571_05795, C6571_13635.
Step 4: gamma-Oxalocrotonate => 2-Hydroxy-2,4-pentadienoate. gamma-Oxalocrotonate <=> 2-Hydroxy-2,4-pentadienoate + CO2 (R02602, EC 4.1.1.77). Catalysed by 2-oxo-3-hexenedioate decarboxylase: dmpH (C6571_13630).
Alternative to steps 2-4: 2-Hydroxymuconate semialdehyde => 2-Hydroxy-2,4-pentadienoate. 2-Hydroxy-2,4-pentadienoate + Formate <=> 2-Hydroxymuconate semialdehyde + H2O (R02604, EC 3.7.1.9). Catalysed by 2-hydroxymuconate-semialdehyde hydrolase: C6571_19105.
Step 5: 2-Hydroxy-2,4-pentadienoate => 4-Hydroxy-2-oxopentanoate. 2-Hydroxy-2,4-pentadienoate + H2O <=> 4-Hydroxy-2-oxopentanoate (R02601, EC 4.2.1.80). Catalysed by 2-keto-4-pentenoate hydratase: C6571_19100; 2-oxopent-4-enoate/cis-2-oxohex-4-enoate hydratase: dmpE (C6571_13615).
Step 6: 4-Hydroxy-2-oxopentanoate => Pyruvate + Acetaldehyde. Acetaldehyde + Pyruvate <=> 4-Hydroxy-2-oxopentanoate (R00750, EC 4.1.3.39). Catalysed by 4-hydroxy 2-oxovalerate aldolase: dmpG (C6571_19090); 4-hydroxy-2-oxovalerate/4-hydroxy-2-oxohexanoate aldolase: dmpG (C6571_13625).
Step 7: Acetaldehyde => Acetyl-CoA. Acetaldehyde + CoA + NAD+ <=> Acetyl-CoA + NADH + H+ (R00228, EC 1.2.1.10). Catalysed by acetaldehyde dehydrogenase: C6571_19095; acetaldehyde/propanal dehydrogenase: C6571_13620.
Step 8: New starting compound: 4-Methylcatechol => 2-Hydroxy-5-methyl-cis,cis-muconic semialdehyde. 4-Methylcatechol + Oxygen <=> 2-Hydroxy-5-methyl-cis,cis-muconic semialdehyde (R05295, EC 1.13.11.2). Catalysed by catechol 2,3-dioxygenase: C6571_13600, C6571_19165.
Step 9: 2-Hydroxy-5-methyl-cis,cis-muconic semialdehyde => 2-Hydroxy-5-methyl-cis,cis-muconate. 2-Hydroxy-5-methyl-cis,cis-muconic semialdehyde + NAD+ + H2O <=> 2-Hydroxy-5-methyl-cis,cis-muconate + NADH + H+ (R05353, EC 1.2.1.85). Catalysed by aminomuconate-semialdehyde/2-hydroxymuconate-6-semialdehyde dehydrogenase: C6571_13610.
Step 10: 2-Hydroxy-5-methyl-cis,cis-muconate <=> 2-Oxo-5-methyl-cis-muconate (R05389, EC 5.3.2.6). Catalysed by 4-oxalocrotonate tautomerase: C6571_05795, C6571_13635.
Step 11: 2-Oxo-5-methyl-cis-muconate => 2-Hydroxy-cis-hex-2,4-dienoate. 2-Oxo-5-methyl-cis-muconate <=> 2-Hydroxy-cis-hex-2,4-dienoate + CO2 (R05374, EC 4.1.1.77). Catalysed by 2-oxo-3-hexenedioate decarboxylase: dmpH.
Alternative to steps 9-11: 2-Hydroxy-5-methyl-cis,cis-muconic semialdehyde => 2-Hydroxy-cis-hex-2,4-dienoate. 2-Hydroxy-5-methyl-cis,cis-muconic semialdehyde + H2O <=> Formate + 2-Hydroxy-cis-hex-2,4-dienoate (R05865, EC 3.7.1.9). Catalysed by 2-hydroxymuconate-semialdehyde hydrolase: C6571_19105.
Step 12: 2-Hydroxy-cis-hex-2,4-dienoate => 4-Hydroxy-2-oxohexanoic acid. 2-Hydroxy-cis-hex-2,4-dienoate + H2O <=> 4-Hydroxy-2-oxohexanoic acid (R05864, EC 4.2.1.132). Catalysed by 2-oxopent-4-enoate/cis-2-oxohex-4-enoate hydratase: dmpE.
Step 13: 4-Hydroxy-2-oxohexanoic acid => Pyruvate + Propanal. Propanal + Pyruvate <=> 4-Hydroxy-2-oxohexanoic acid (R05298, EC 4.1.3.43). Catalysed by 4-hydroxy-2-oxovalerate/4-hydroxy-2-oxohexanoate aldolase: dmpG.
Step 14: Propanal => Propanoyl-CoA. Propanal + NAD+ + CoA <=> Propanoyl-CoA + NADH + H+ (R09097, EC 1.2.1.87). Catalysed by acetaldehyde/propanal dehydrogenase: C6571_13620.

[Benzene degradation, benzene => catechol (module M00548, complete in this genome)]
Step 1: Benzene => Phenol. Benzene + Oxygen + NADH + H+ <=> Phenol + NAD+ + H2O (R10042, EC 1.14.13.244). Catalysed by phenol/toluene 2-monooxygenase (NADH) P3/A3: C6571_13580; phenol/toluene 2-monooxygenase (NADH) P1/A1: C6571_13570; phenol/toluene 2-monooxygenase (NADH) P2/A2: C6571_13575; phenol/toluene 2-monooxygenase (NADH) P4/A4: C6571_13585; phenol/toluene 2-monooxygenase (NADH) P5/A5: C6571_13590; phenol/toluene 2-monooxygenase (NADH) P0/A0: C6571_13565.
Step 2: Phenol => Catechol. Phenol + Oxygen + NADH + H+ <=> Catechol + NAD+ + H2O (R10043, EC 1.14.13.244). Catalysed by phenol/toluene 2-monooxygenase (NADH) P3/A3: C6571_13580; phenol/toluene 2-monooxygenase (NADH) P1/A1: C6571_13570; phenol/toluene 2-monooxygenase (NADH) P2/A2: C6571_13575; phenol/toluene 2-monooxygenase (NADH) P4/A4: C6571_13585; phenol/toluene 2-monooxygenase (NADH) P5/A5: C6571_13590; phenol/toluene 2-monooxygenase (NADH) P0/A0: C6571_13565.

[Benzoate degradation, benzoate => catechol / methylbenzoate => methylcatechol (module M00551, partly present)]
Step 1: Benzoate => (1R,6S)-1,6-Dihydroxycyclohexa-2,4-diene-1-carboxylate. Reaction R05621. No gene is listed for this step.
Step 2: (1R,6S)-1,6-Dihydroxycyclohexa-2,4-diene-1-carboxylate => Catechol. (1R,6S)-1,6-Dihydroxycyclohexa-2,4-diene-1-carboxylate + NAD+ <=> Catechol + NADH + CO2 + H+ (R00813, EC 1.3.1.25). Catalysed by dihydroxycyclohexadiene carboxylate dehydrogenase: C6571_19145.
Step 3: New starting compound: Toluate => cis-1,2-Dihydroxy-4-methylcyclohexa-3,5-diene-1-carboxylate. Reaction R05290. No gene is listed for this step.
Step 4: cis-1,2-Dihydroxy-4-methylcyclohexa-3,5-diene-1-carboxylate => 4-Methylcatechol. cis-1,2-Dihydroxy-4-methylcyclohexa-3,5-diene-1-carboxylate + NAD+ <=> 4-Methylcatechol + CO2 + NADH + H+ (R05292, EC 1.3.1.67). Catalysed by dihydroxycyclohexadiene carboxylate dehydrogenase: C6571_19145.
Step 5: New starting compound: o-Toluate => 1,2-Dihydroxy-6-methylcyclohexa-3,5-dienecarboxylate. Reaction R05428. No gene is listed for this step.
Step 6: 1,2-Dihydroxy-6-methylcyclohexa-3,5-dienecarboxylate => 2,3-Dihydroxytoluene. 1,2-Dihydroxy-6-methylcyclohexa-3,5-dienecarboxylate + NAD+ <=> 2,3-Dihydroxytoluene + NADH + CO2 + H+ (R05314, EC 1.3.1.68). Catalysed by dihydroxycyclohexadiene carboxylate dehydrogenase: C6571_19145.
Step 7: New starting compound: m-Methylbenzoate => 1,6-Dihydroxy-5-methylcyclohexa-2,4-dienecarboxylate. Reaction R05665. No gene is listed for this step.
Step 8: 1,6-Dihydroxy-5-methylcyclohexa-2,4-dienecarboxylate => 2,3-Dihydroxytoluene. 1,6-Dihydroxy-5-methylcyclohexa-2,4-dienecarboxylate + NAD+ <=> 2,3-Dihydroxytoluene + CO2 + NADH + H+ (R05309, EC 1.3.1.-). Catalysed by dihydroxycyclohexadiene carboxylate dehydrogenase: C6571_19145.

[Further reactions]
2-Hydroxy-5-carboxymethylmuconate semialdehyde => 5-Carboxymethyl-2-hydroxymuconate. 2-Hydroxy-5-carboxymethylmuconate semialdehyde + NAD+ + H2O <=> 5-Carboxymethyl-2-hydroxymuconate + NADH + H+ (R04418, EC 1.2.1.60). Catalysed by 5-carboxymethyl-2-hydroxymuconic-semialdehyde dehydrogenase: C6571_10550.
5-Carboxymethyl-2-hydroxymuconate <=> 5-Carboxy-2-oxohept-3-enedioate (R04379, EC 5.3.3.10). Catalysed by 5-carboxymethyl-2-hydroxymuconate isomerase: C6571_02770.
cis-1,2-Dihydroxy-4-methylcyclohexa-3,5-diene-1-carboxylate => 4-Methylcatechol. cis-1,2-Dihydroxy-4-methylcyclohexa-3,5-diene-1-carboxylate + NADP+ <=> 4-Methylcatechol + CO2 + NADPH + H+ (R05293, EC 1.3.1.67). Catalysed by dihydroxycyclohexadiene carboxylate dehydrogenase: C6571_19145.
2,3-Dihydroxytoluene => 2-Hydroxy-6-keto-2,4-heptadienoate. 2,3-Dihydroxytoluene + Oxygen <=> 2-Hydroxy-6-keto-2,4-heptadienoate (R04089, EC 1.13.11.2). Catalysed by catechol 2,3-dioxygenase: C6571_13600, C6571_19165.
Toluene => o-Cresol. Toluene + Oxygen + NADH + H+ <=> o-Cresol + NAD+ + H2O (R03560, EC 1.14.13.243). Catalysed by phenol/toluene 2-monooxygenase (NADH) P3/A3: C6571_13580; phenol/toluene 2-monooxygenase (NADH) P1/A1: C6571_13570; phenol/toluene 2-monooxygenase (NADH) P2/A2: C6571_13575; phenol/toluene 2-monooxygenase (NADH) P4/A4: C6571_13585; phenol/toluene 2-monooxygenase (NADH) P5/A5: C6571_13590; phenol/toluene 2-monooxygenase (NADH) P0/A0: C6571_13565.
o-Cresol => 2,3-Dihydroxytoluene. o-Cresol + Oxygen + NADH + H+ <=> 2,3-Dihydroxytoluene + NAD+ + H2O (R03608, EC 1.14.13.243). Catalysed by phenol/toluene 2-monooxygenase (NADH) P3/A3: C6571_13580; phenol/toluene 2-monooxygenase (NADH) P1/A1: C6571_13570; phenol/toluene 2-monooxygenase (NADH) P2/A2: C6571_13575; phenol/toluene 2-monooxygenase (NADH) P4/A4: C6571_13585; phenol/toluene 2-monooxygenase (NADH) P5/A5: C6571_13590; phenol/toluene 2-monooxygenase (NADH) P0/A0: C6571_13565.
Phenol => 4-Hydroxybenzoate. 4-Hydroxybenzoate <=> Phenol + CO2 (R01238, EC 4.1.1.61). Catalysed by flavin prenyltransferase: C6571_06255.
3-Vinylcatechol => 2-Hydroxy-6-oxoocta-2,4,7-trienoate. 3-Vinylcatechol + Oxygen <=> 2-Hydroxy-6-oxoocta-2,4,7-trienoate (R05404, EC 1.13.11.2). Catalysed by catechol 2,3-dioxygenase: C6571_13600, C6571_19165.
2-Hydroxy-6-oxoocta-2,4,7-trienoate => Acrylic acid + 2-Hydroxy-2,4-pentadienoate. 2-Hydroxy-6-oxoocta-2,4,7-trienoate + H2O <=> 2-Hydroxy-2,4-pentadienoate + Acrylic acid (R05362, EC 3.7.1.9). Catalysed by 2-hydroxymuconate-semialdehyde hydrolase: C6571_19105.
2-Chloromaleylacetate => 2-Maleylacetate. 2-Chloromaleylacetate + NADH <=> 2-Maleylacetate + NAD+ + Cl- (R05355, EC 1.3.1.32). Catalysed by maleylacetate reductase: C6571_18985.
1-Hydroxymethylnaphthalene => 1-Naphthaldehyde. 1-Hydroxymethylnaphthalene + NAD+ <=> 1-Naphthaldehyde + NADH + H+ (R06917, EC 1.1.1.1). Catalysed by S-(hydroxymethyl)glutathione dehydrogenase / alcohol dehydrogenase: C6571_12540.
(2-Naphthyl)methanol => 2-Naphthaldehyde. (2-Naphthyl)methanol + NAD+ <=> 2-Naphthaldehyde + NADH + H+ (R06927, EC 1.1.1.1). Catalysed by S-(hydroxymethyl)glutathione dehydrogenase / alcohol dehydrogenase: C6571_12540.
2-Bromomaleylacetate => 2-Maleylacetate. 2-Bromomaleylacetate + NADH + H+ <=> 2-Maleylacetate + NAD+ + Bromide (R07781, EC 1.3.1.32). Catalysed by maleylacetate reductase: C6571_18985.
5-Fluorocyclohexadiene-cis,cis-1,2-diol-1-carboxylate => 4-Fluorocatechol. 5-Fluorocyclohexadiene-cis,cis-1,2-diol-1-carboxylate + NAD+ <=> 4-Fluorocatechol + NADH + CO2 + H+ (R08112, EC 1.3.1.25). Catalysed by dihydroxycyclohexadiene carboxylate dehydrogenase: C6571_19145.
4-Fluorocyclohexadiene-cis,cis-1,2-diol-1-carboxylate => 4-Fluorocatechol. 4-Fluorocyclohexadiene-cis,cis-1,2-diol-1-carboxylate + NAD+ <=> 4-Fluorocatechol + NADH + CO2 + H+ (R08113, EC 1.3.1.25). Catalysed by dihydroxycyclohexadiene carboxylate dehydrogenase: C6571_19145.

[Modules complete in this genome]
Benzene degradation, benzene => catechol (M00548)
Catechol meta-cleavage, catechol => acetyl-CoA / 4-methylcatechol => propanoyl-CoA (M00569)
